One subsystem of Path2Models BMID000000142518, a genome-scale metabolic model of Gordonibacter pamelaeae 7-10-1-b: 3 reactions and 3 genes.
The model assigns no subsystems; reactions are grouped by the KEGG pathway of their KEGG reaction, so a group may be only a fragment of its pathway. Arrows are two-way because the pipeline did not curate directions.

reaction | equation | compartment | EC | gene rule | PMID
5,10-Methylenetetrahydrofolate:glycine hydroxymethyltransferase | (6R)-5,10-methylenetetrahydrofolate + H2O + glycine ⇌ L-serine + (6S)-5,6,7,8-tetrahydrofolate | intracellular | 2.1.2.1 | GPA_32680 | -
L-aspartate:ammonia ligase (AMP-forming) | H(+) + diphosphate(3-) + AMP + L-asparagine zwitterion ⇌ NH4(+) + ATP + L-aspartate(1-) | intracellular | 6.3.1.1, 6.3.5.4 | GPA_21350 or GPA_32370 | -
L-Asparagine amidohydrolase | NH4(+) + L-aspartate(1-) ⇌ L-asparagine zwitterion + H2O | intracellular | 3.5.1.1, 3.5.1.38, 3.5.5.4 | GPA_21350 or GPA_32370 | -

Genes: GPA_32680, GPA_21350, GPA_32370

Subsystem: Cyanoamino acid metabolism